A KEGG organism pathway
Organism: Borreliella burgdorferi N40 (Prokaryotes > Bacteria > Spirochaetota > Borreliella)
The steps and any description are KEGG's general ones. This genome's genes are matched to them by orthology.

[Reaction sequence 1 (genes listed for only part of it)]
1. IMP => Xanthosine 5'-phosphate. IMP + NAD+ + H2O <=> Xanthosine 5'-phosphate + NADH + H+ (R01130, EC 1.1.1.205). Catalysed by IMP dehydrogenase: BbuN40_B17.
2. Xanthosine 5'-phosphate => GMP. ATP + Xanthosine 5'-phosphate + Ammonia <=> AMP + Diphosphate + GMP (R01230, EC 6.3.5.2). Catalysed by GMP synthase (glutamine-hydrolysing): BbuN40_B18. Alternatively: ATP + Xanthosine 5'-phosphate + L-Glutamine + H2O <=> AMP + Diphosphate + GMP + L-Glutamate (R01231, EC 6.3.5.2). Catalysed by GMP synthase (glutamine-hydrolysing): BbuN40_B18.
3. GMP <=> GDP. Reaction R00332. No gene is listed for this step.
4. GDP <=> GTP. ATP + GDP <=> ADP + GTP (R00330, EC 2.7.4.6). Catalysed by nucleoside-diphosphate kinase: BbuN40_0463.

[Reaction sequence 2 (genes listed for only part of it)]
1. IMP => N6-(1,2-Dicarboxyethyl)-AMP. Reaction R01135. No gene is listed for this step.
2. N6-(1,2-Dicarboxyethyl)-AMP => AMP. Reaction R01083. No gene is listed for this step.
3. AMP <=> ADP. ATP + AMP <=> 2 ADP (R00127, EC 2.7.4.3). Catalysed by adenylate kinase: BbuN40_0417.
4. ADP <=> ATP. ATP + NDP <=> ADP + Nucleoside triphosphate (R00331, EC 2.7.4.6). Catalysed by nucleoside-diphosphate kinase: BbuN40_0463.

[Further reactions]
- Adenosine => Inosine. Adenosine + H2O <=> Inosine + Ammonia (R01560, EC 3.5.4.4). Catalysed by purine-nucleoside/S-methyl-5'-thioadenosine phosphorylase / adenosine deaminase: BbuN40_0467.
- Inosine <=> Hypoxanthine. Inosine + Orthophosphate <=> Hypoxanthine + alpha-D-Ribose 1-phosphate (R01863, EC 2.4.2.1). Catalysed by purine-nucleoside/S-methyl-5'-thioadenosine phosphorylase / adenosine deaminase: BbuN40_0467.
- Guanosine <=> Guanine. Guanosine + Orthophosphate <=> Guanine + alpha-D-Ribose 1-phosphate (R02147, EC 2.4.2.1). Catalysed by purine-nucleoside/S-methyl-5'-thioadenosine phosphorylase / adenosine deaminase: BbuN40_0467.
- D-Ribose 5-phosphate => 5-Phospho-alpha-D-ribose 1-diphosphate. ATP + D-Ribose 5-phosphate <=> AMP + 5-Phospho-alpha-D-ribose 1-diphosphate (R01049, EC 2.7.6.1). Catalysed by ribose-phosphate pyrophosphokinase: BbuN40_0544.
- 1-(5'-Phosphoribosyl)-5-amino-4-imidazolecarboxamide <=> 5-Amino-4-imidazolecarboxyamide. 1-(5'-Phosphoribosyl)-5-amino-4-imidazolecarboxamide + Diphosphate <=> 5-Amino-4-imidazolecarboxyamide + 5-Phospho-alpha-D-ribose 1-diphosphate (R04378, EC 2.4.2.7). Catalysed by adenine phosphoribosyltransferase: apt (BbuN40_0777).
- Adenine => Hypoxanthine. Adenine + H2O <=> Hypoxanthine + Ammonia (R01244, EC 3.5.4.2). Catalysed by adenine deaminase: ade (BbuN40_K13).
- dAMP <=> dADP. ATP + dAMP <=> ADP + dADP (R01547, EC 2.7.4.3). Catalysed by adenylate kinase: BbuN40_0417.
- dADP <=> dATP. ATP + dADP <=> ADP + dATP (R01137, EC 2.7.4.6). Catalysed by nucleoside-diphosphate kinase: BbuN40_0463.
- AMP <=> Adenine. AMP + Diphosphate <=> Adenine + 5-Phospho-alpha-D-ribose 1-diphosphate (R00190, EC 2.4.2.7). Catalysed by adenine phosphoribosyltransferase: apt.
- Adenosine <=> Adenine. Adenosine + Orthophosphate <=> Adenine + alpha-D-Ribose 1-phosphate (R01561, EC 2.4.2.1). Catalysed by purine-nucleoside/S-methyl-5'-thioadenosine phosphorylase / adenosine deaminase: BbuN40_0467.
- ATP => 3',5'-Cyclic AMP. ATP <=> 3',5'-Cyclic AMP + Diphosphate (R00089, EC 4.6.1.1). Catalysed by adenylate cyclase, class 2: BbuN40_0723.
- dGDP <=> dGTP. ATP + dGDP <=> ADP + dGTP (R01857, EC 2.7.4.6). Catalysed by nucleoside-diphosphate kinase: BbuN40_0463.
- dGTP => dGMP. dGTP + H2O <=> dGMP + Diphosphate (R01855, EC 3.6.1.-). Catalysed by XTP/dITP diphosphohydrolase: rdgB (BbuN40_0247).
- dZDP => dZTP. dZDP + ATP <=> dZTP + ADP (R12853, EC 2.7.4.6). Catalysed by nucleoside-diphosphate kinase: BbuN40_0463.
- GTP => Guanosine 3'-diphosphate 5'-triphosphate. ATP + GTP <=> AMP + Guanosine 3'-diphosphate 5'-triphosphate (R00429, EC 2.7.6.5). Catalysed by GTP diphosphokinase / guanosine-3',5'-bis(diphosphate) 3'-diphosphatase: BbuN40_0198.
- Guanosine 3',5'-bis(diphosphate) <=> GDP. Guanosine 3',5'-bis(diphosphate) + H2O <=> GDP + Diphosphate (R00336, EC 3.1.7.2). Catalysed by GTP diphosphokinase / guanosine-3',5'-bis(diphosphate) 3'-diphosphatase: BbuN40_0198.
- GTP => 3',5'-Cyclic GMP. GTP <=> 3',5'-Cyclic GMP + Diphosphate (R00434, EC 4.6.1.1). Catalysed by adenylate cyclase, class 2: BbuN40_0723.
- IDP <=> ITP. ATP + IDP <=> ADP + ITP (R00722, EC 2.7.4.6). Catalysed by nucleoside-diphosphate kinase: BbuN40_0463.
- ITP => IMP. ITP + H2O <=> IMP + Diphosphate (R00720, EC 3.6.1.66). Catalysed by XTP/dITP diphosphohydrolase: rdgB.
- alpha-D-Ribose 1-phosphate <=> D-Ribose 5-phosphate (R01057, EC 5.4.2.2). Catalysed by phosphoglucomutase: BbuN40_0004.
- XTP => Xanthosine 5'-phosphate. XTP + H2O <=> Xanthosine 5'-phosphate + Diphosphate (R02720, EC 3.6.1.66). Catalysed by XTP/dITP diphosphohydrolase: rdgB.
- dIDP <=> dITP. ATP + dIDP <=> ADP + dITP (R03530, EC 2.7.4.6). Catalysed by nucleoside-diphosphate kinase: BbuN40_0463.
- dITP => 2'-Deoxyinosine 5'-phosphate. dITP + H2O <=> 2'-Deoxyinosine 5'-phosphate + Diphosphate (R03531, EC 3.6.1.66). Catalysed by XTP/dITP diphosphohydrolase: rdgB.
- 2',3'-Cyclic AMP => 3'-AMP. 2',3'-Cyclic AMP + H2O <=> 3'-AMP (R03537, EC 3.1.4.16). Catalysed by 2',3'-cyclic-nucleotide 2'-phosphodiesterase: BbuN40_0505.
- 2',3'-Cyclic GMP => Guanosine 3'-phosphate. 2',3'-Cyclic GMP + H2O <=> Guanosine 3'-phosphate (R05135, EC 3.1.4.16). Catalysed by 2',3'-cyclic-nucleotide 2'-phosphodiesterase: BbuN40_0505.

Name of this pathway: Purine metabolism - Borreliella burgdorferi N40
KEGG pathway bbn00230
Class: Metabolism > Nucleotide metabolism

[Modules complete in this genome]
- PRPP biosynthesis, ribose-5P => PRPP (M00005)
